Organism: Escherichia coli
Category: Metabolic

## Summary
Phospholipids are membrane components in E. coli. The major phospholipids of E. coli are phosphatidylethanolamine, phosphatidylglycerol and cardiolipin. All phospholipids contain sn-glycerol-3-phosphate esterified with fatty acids at the sn-1 and sn-2 positions. The reaction starts from a glycerone phosphate (dihydroxyacetone phosphate) produced in glycolysis. The glycerone phosphate is transformed to a sn-glycerol 3-phosphate (glycerol 3 phosphate) by NADPH driven glycerol-3-phosphate dehydrogenase. Sn-glycerol 3-phosphate is transformed to a 1-acyl-sn-glycerol 3-phosphate(1-oleyl-2-lyso-phosphatidate , 1-palmitoylglycerol 3-phosphate , 1-stearoyl-sn-glycerol 3-phosphate). This can be achieve by a sn-glycerol-3-phosphate 1-0-acyltransferase that interacts either with a long-chain acyl-CoA or with an acyl-[acp]. The 1-acyl-sn-glycerol 3-phosphate is transformed into a 1,2-diacyl-sn-glycerol 3-phosphate through a 1-acylglycerol-3-phosphate O-acyltransferase. This compound is then converted into a CPD-diacylglycerol through a CTP (phosphatidate cytididyltransferase. CPD-diacylglycerol can be transformed either to a L-1-phosphatidylserine or a L-1-phosphatidylglycerol-phosphate through a phosphatidylserine synthase or a phosphatidylglycerophosphate synthase respectively. The L-1-phosphatidylserine transforms into L-1-phosphatidylethanolamine through a phosphatidylserine decarboxylase, o the other hand L-1-phosphatidylglycerol-phosphate gets transformed into a L-1-phosphatidyl-glycerol through a phosphatidylglycerophosphatase. These 2 products combines produce a cardiolipin and a ethanolamine. The L-1 phosphatidyl-glycerol can also interact with cardiolipin synthase resulting in a glycerol and a cardiolipin.

## References
PMID 26443744

Pathway: Phospholipid Biosynthesis CL(15:0/15:1(11Z)/20:1(13Z)/22:1(9Z)) (PW760851)